# Biotin metabolism - Thermococcus sp. P6
KEGG pathway thy00780
Organism: Thermococcus sp. P6 (Prokaryotes > Archaea > Methanobacteriota > Thermococcus)
Derived from the reference map by orthology, which does not show that the pathway is active here.
Class: Metabolism > Metabolism of cofactors and vitamins

Biotin (vitamin H or vitamin B7) is the essential cofactor of biotin-dependent carboxylases, such as pyruvate carboxylase and acetyl-CoA carboxylase. Mammals cannot synthesize biotin, while in bacteria, fungi, and plants it is synthesized from pimelate thioester through different pathways. In E. coli and many organisms, pimelate thioester is derived from malonyl-ACP. The pathway starts with the methylation to malonyl-ACP methyl ester, followed by the fatty acid chain elongation cycle to form pimeloyl-ACP methyl ester, which is then demethylated to form pimeloyl-ACP. Pimeloyl-ACP is converted to biotin through the final four steps in the biotin bicyclic ring assembly, which are conserved among biotin-producing organisms. In B. subtilis, biotin is derived from pimeloyl-ACP formed by oxidative cleavage of long-chain acyl-ACPs. Some bacteria synthesize biotin from pimeloyl-CoA derived from pimelate. Biotin is covalently attached to biotin-dependent carboxylase by biotin protein ligase, also known as holocarboxylase synthase in mammals, to form an active holocarboxylase. After degradation of the biotinylated carboxylase into biocytin, it is further degraded by biotinidase to release free biotin, which is recycled in holocarboxylase synthesis. Biotin is catabolized by beta-oxidation of the valeric acid side chain or oxidation of sulfur in the heterocyclic ring.

## Reactions
  3-Ketoglutaryl-[acp] methyl ester => 3-Hydroxyglutaryl-[acp] methyl ester. 3-Ketoglutaryl-[acp] methyl ester + NADPH + H+ <=> 3-Hydroxyglutaryl-[acp] methyl ester + NADP+ (R10116, EC 1.1.1.100). Catalysed by 3-oxoacyl-[acyl-carrier protein] reductase: A3L12_05775, A3L12_07245, A3L12_07700.
  3-Ketopimeloyl-[acp] methyl ester => 3-Hydroxypimeloyl-[acp] methyl ester. 3-Ketopimeloyl-[acp] methyl ester + NADPH + H+ <=> 3-Hydroxypimeloyl-[acp] methyl ester + NADP+ (R10120, EC 1.1.1.100). Catalysed by 3-oxoacyl-[acyl-carrier protein] reductase: A3L12_05775, A3L12_07245, A3L12_07700.
  Biotin => Biotinyl-5'-AMP. ATP + Biotin <=> Diphosphate + Biotinyl-5'-AMP (R01074, EC 6.3.4.15). Catalysed by BirA family transcriptional regulator, biotin operon repressor / biotin---[acetyl-CoA-carboxylase] ligase: A3L12_07325.
  Biotinyl-5'-AMP => Holo-[carboxylase]. Biotinyl-5'-AMP + Apo-[carboxylase] <=> AMP + Holo-[carboxylase] (R05145, EC 6.3.4.15). Catalysed by BirA family transcriptional regulator, biotin operon repressor / biotin---[acetyl-CoA-carboxylase] ligase: A3L12_07325.
